Cardiolipin Biosynthesis CL(18:1(9Z)/20:4(5Z,8Z,11Z,14Z)/18:1(9Z)/18:2(9Z,11Z)) (SMP0215598)

Organism: Homo sapiens
Category: Metabolic

Description:
Cardiolipin (CL) is an important component of the inner mitochondrial membrane where it constitutes about 20% of the total lipid composition. It is essential for the optimal function of numerous enzymes that are involved in mitochondrial energy metabolism (Wikipedia). Cardiolipin biosynthesis occurs mainly in the mitochondria, but there also exists an alternative synthesis route for CDP-diacylglycerol that takes place in the endoplasmic reticulum. This second route may supplement this pathway. All membrane-localized enzymes are coloured dark green in the image. First, dihydroxyacetone phosphate (or glycerone phosphate) from glycolysis is used by the cytosolic enzyme glycerol-3-phosphate dehydrogenase [NAD(+)] to synthesize sn-glycerol 3-phosphate. Second, the mitochondrial outer membrane enzyme glycerol-3-phosphate acyltransferase esterifies an acyl-group to the sn-1 position of sn-glycerol 3-phosphate to form 1-acyl-sn-glycerol 3-phosphate (lysophosphatidic acid or LPA). Third, the enzyme 1-acyl-sn-glycerol-3-phosphate acyltransferase converts LPA into phosphatidic acid (PA or 1,2-diacyl-sn-glycerol 3-phosphate) by esterifying an acyl-group to the sn-2 position of the glycerol backbone. PA is then transferred to the inner mitochondrial membrane to continue cardiolipin synthesis. Fourth, magnesium-dependent phosphatidate cytidylyltransferase catalyzes the conversion of PA into CDP-diacylglycerol. Fifth, CDP-diacylglycerol--glycerol-3-phosphate 3-phosphatidyltransferase synthesizes phosphatidylglycerophosphate (PGP). Sixth, phosphatidylglycerophosphatase and protein-tyrosine phosphatase dephosphorylates PGP to form phosphatidylglycerol (PG). Last, cardiolipin synthase catalyzes the synthesis of cardiolipin by transferring a phosphatidyl group from a second CDP-diacylglycerol to PG. It requires a divalent metal cation cofactor.

Proteins:
Glycerol-3-phosphate dehydrogenase [NAD(+)], cytoplasmic (GPD1, P21695); 1-Acyl-sn-glycerol-3-phosphate acyltransferase epsilon (AGPAT5, Q9NUQ2); Phosphatidate cytidylyltransferase 2 (CDS2, O95674); CDP-diacylglycerol--glycerol-3-phosphate 3-phosphatidyltransferase, mitochondrial (PGS1, Q32NB8); Phosphatidylglycerophosphatase and protein-tyrosine phosphatase 1 (PTPMT1, Q8WUK0); Cardiolipin synthase (CRLS1, Q9UJA2); Glycerol-3-phosphate acyltransferase

Genes in the diagram:
GPAM

Metabolites:
Arachidonyl-CoA; CDP-DG(18:1(9Z)/20:4(5Z,8Z,11Z,14Z)); Coenzyme A; Cytidine monophosphate; Cytidine triphosphate; Dihydroxyacetone phosphate; Glycerol 3-phosphate; Hydrogen Ion; LysoPA(18:1(9Z)/0:0); NAD; NADH; Oleoyl-CoA; PA(18:1(9Z)/20:4(5Z,8Z,11Z,14Z)); PG(16:0/16:0); PGP(18:1(9Z)/20:4(5Z,8Z,11Z,14Z)); Phosphate; Pyrophosphate; Water

Reactions among these elements:
1. Dihydroxyacetone phosphate + NADH => Glycerol 3-phosphate + NAD; enzyme: Glycerol-3-phosphate dehydrogenase [NAD(+)], cytoplasmic (GPD1)
2. Oleoyl-CoA + Glycerol 3-phosphate => Coenzyme A + LysoPA(18:1(9Z)/0:0); enzyme: Glycerol-3-phosphate acyltransferase (GPAM), glycerol-3-phosphate acyltransferase
3. LysoPA(18:1(9Z)/0:0) + Arachidonyl-CoA => PA(18:1(9Z)/20:4(5Z,8Z,11Z,14Z)) + Coenzyme A; enzyme: 1-Acyl-sn-glycerol-3-phosphate acyltransferase epsilon (AGPAT5)
4. Cytidine triphosphate + PA(18:1(9Z)/20:4(5Z,8Z,11Z,14Z)) => Pyrophosphate + CDP-DG(18:1(9Z)/20:4(5Z,8Z,11Z,14Z)); enzyme: Phosphatidate cytidylyltransferase 2 (CDS2)
5. CDP-DG(18:1(9Z)/20:4(5Z,8Z,11Z,14Z)) + Glycerol 3-phosphate => PGP(18:1(9Z)/20:4(5Z,8Z,11Z,14Z)) + Cytidine monophosphate; enzyme: CDP-diacylglycerol--glycerol-3-phosphate 3-phosphatidyltransferase, mitochondrial (PGS1)

References:
PMID 16678169, PMID 21173190, PMID 22409430, PMID 16460752, PMID 24549054, PMID 7772607, PMID 14702039, PMID 17974005